# Metabolic pathways - Condylostylus longicornis (part 7 of 9)
KEGG pathway clon01100
Organism: Condylostylus longicornis (Eukaryotes > Animals > Insects > Diptera)
Genes are placed on KEGG's reference pathway by orthology. The organism may not use every step.

[Further reactions]
- Riboflavin <=> FMN. FMN + H2O <=> Riboflavin + Orthophosphate (R00548, EC 3.1.3.2). Catalysed by low molecular weight phosphotyrosine protein phosphatase: 129614471, 129614472, 129614512, 129614536; lysosomal acid phosphatase: Acph-1 (129613809), 129614337.
- Thiamin diphosphate <=> Thiamin triphosphate. Thiamin diphosphate + ADP <=> Thiamin triphosphate + AMP (R11319, EC 2.7.4.3). Catalysed by adenylate kinase: Ak2, 129613251, Ak1, 129617548.
- 1-Phosphatidyl-D-myo-inositol <=> Inositol 1-phosphate. 1-Phosphatidyl-D-myo-inositol + H2O <=> Inositol 1-phosphate + 1,2-Diacyl-sn-glycerol (R03332, EC 3.1.4.11). Catalysed by phosphatidylinositol phospholipase C, gamma-1: sl; phosphatidylinositol phospholipase C, beta: norpA, Plc21C; phosphatidylinositol phospholipase C, epsilon: 129616248.
- Inositol 1-phosphate <=> myo-Inositol. Inositol 1-phosphate + H2O <=> myo-Inositol + Orthophosphate (R01185, EC 3.1.3.25). Catalysed by myo-inositol-1(or 4)-monophosphatase: 129606131, 129606241, 129612387, 129616329.
- myo-Inositol + CDP-diacylglycerol <=> 1-Phosphatidyl-D-myo-inositol. CDP-diacylglycerol + myo-Inositol <=> CMP + 1-Phosphatidyl-D-myo-inositol (R01802, EC 2.7.8.11). Catalysed by CDP-diacylglycerol--inositol 3-phosphatidyltransferase: Pis (129618715).
- 1-Phosphatidyl-D-myo-inositol <=> 1-Phosphatidyl-1D-myo-inositol 3-phosphate. ATP + 1-Phosphatidyl-D-myo-inositol <=> ADP + 1-Phosphatidyl-1D-myo-inositol 3-phosphate (R03362, EC 2.7.1.137, 2.7.1.154). Catalysed by phosphatidylinositol 3-kinase: 129606232, Pi3K59F (129619389); phosphatidylinositol-4-phosphate 3-kinase: Pi3K68D (129610130).
- 1-Phosphatidyl-D-myo-inositol <=> 1-Phosphatidyl-1D-myo-inositol 4-phosphate. 1-Phosphatidyl-1D-myo-inositol 4-phosphate + H2O <=> 1-Phosphatidyl-D-myo-inositol + Orthophosphate (R11680, EC 3.1.3.-). Catalysed by phosphatidylinositol 4-phosphatase: Sac1 (129613180); phosphatidylinositol 4-phosphatase: sp3 (129614257).
- 1-Phosphatidyl-1D-myo-inositol 4-phosphate <=> 1-Phosphatidyl-D-myo-inositol 4,5-bisphosphate. 1-Phosphatidyl-D-myo-inositol 4,5-bisphosphate + H2O <=> 1-Phosphatidyl-1D-myo-inositol 4-phosphate + Orthophosphate (R04404, EC 3.1.3.36). Catalysed by inositol polyphosphate 5-phosphatase INPP5B/F: Ocrl (129606659); inositol polyphosphate 5-phosphatase INPP5E: INPP5E (129609030); synaptojanin: Synj (129608658).
- 1-Phosphatidyl-1D-myo-inositol 4-phosphate <=> 1-Phosphatidyl-1D-myo-inositol 3,4-bisphosphate. ATP + 1-Phosphatidyl-1D-myo-inositol 4-phosphate <=> ADP + 1-Phosphatidyl-1D-myo-inositol 3,4-bisphosphate (R05795, EC 2.7.1.154). Catalysed by phosphatidylinositol-4-phosphate 3-kinase: Pi3K68D.
- (GlcN)1 (Ino(acyl)-P)1 (Man)3 (EtN)1 (P)1 <=> (GlcN)1 (Ino(acyl)-P)1 (Man)4 (EtN)1 (P)1. Dolichyl phosphate D-mannose + G00149 <=> Dolichyl phosphate + G00140 (R07129, EC 2.4.1.-). Catalysed by GPI mannosyltransferase 4: PIG-Z (129619268).
- (GlcN)1 (Ino(acyl)-P)1 (Man)4 (EtN)1 (P)1 <=> (GlcN)1 (Ino(acyl)-P)1 (Man)4 (EtN)2 (P)2. Phosphatidylethanolamine + G00140 <=> 1,2-Diacyl-sn-glycerol + G00141 (R05923, EC 2.7.-.-). Catalysed by GPI ethanolamine phosphate transferase 2/3 subunit F: PIG-F; GPI ethanolamine phosphate transferase 3 subunit O: PIG-O.
- (GlcN)1 (Ino(acyl)-P)1 (Man)4 (EtN)2 (P)2 <=> (GlcN)1 (Ino(acyl)-P)1 (Man)4 (EtN)3 (P)3. Phosphatidylethanolamine + G00141 <=> 1,2-Diacyl-sn-glycerol + G00151 (R05924, EC 2.7.-.-). Catalysed by GPI ethanolamine phosphate transferase 2/3 subunit F: PIG-F; ethanolamine phosphate transferase 2 subunit G: PIG-G.
- 2-Polyprenyl-6-methoxyphenol <=> 2-Polyprenyl-6-methoxy-1,4-benzoquinone. 2-Polyprenyl-6-methoxyphenol + Oxygen <=> 2-Polyprenyl-6-methoxy-1,4-benzoquinone + H2O (R08773, EC 1.14.13.-). Catalysed by 4-hydroxy-3-polyprenylbenzoate 5-hydroxylase / 2-methoxy-6-polyprenylphenol 4-hydroxylase: Coq6.
- 2-Polyprenyl-6-methoxy-1,4-benzoquinone <=> 2-Polyprenyl-3-methyl-6-methoxy-1,4-benzoquinone. 2-Polyprenyl-6-methoxy-1,4-benzoquinone + S-Adenosyl-L-methionine <=> 2-Polyprenyl-3-methyl-6-methoxy-1,4-benzoquinone + S-Adenosyl-L-homocysteine (R08774). Catalysed by 2-methoxy-6-polyprenyl-1,4-benzoquinol methylase: Coq5.
- 2-Polyprenyl-3-methyl-6-methoxy-1,4-benzoquinone <=> 2-Polyprenyl-3-methyl-5-hydroxy-6-methoxy-1,4-benzoquinone. 2-Polyprenyl-3-methyl-6-methoxy-1,4-benzoquinone + Reduced acceptor + Oxygen <=> 2-Polyprenyl-3-methyl-5-hydroxy-6-methoxy-1,4-benzoquinone + Acceptor + H2O (R08775, EC 1.14.13.-). Catalysed by 3-demethoxyubiquinol 3-hydroxylase: Coq7.
- L-Homocysteine <=> L-Methionine. S-Methyl-L-methionine + L-Homocysteine <=> 2 L-Methionine (R11063, EC 2.1.1.10). Catalysed by homocysteine S-methyltransferase: 129605223.
- Sucrose <=> D-Glucose + D-Fructose. Sucrose + H2O <=> D-Fructose + D-Glucose (R00801, EC 3.2.1.20). Catalysed by alpha-glucosidase: 129606285, 129606302, 129606304, 129606318, 129607134, 129608400, 129610794, 129611048, 129615080, 129615239, 129615352.
- alpha,alpha-Trehalose <=> D-Glucose. alpha,alpha-Trehalose + H2O <=> 2 D-Glucose (R00010, EC 3.2.1.28). Catalysed by alpha,alpha-trehalase: 129615554, 129615614.
- UDP-glucose <=> alpha,alpha'-Trehalose 6-phosphate. UDP-glucose + alpha-D-Glucose 6-phosphate <=> UDP + alpha,alpha'-Trehalose 6-phosphate (R02737, EC 2.4.1.15). Catalysed by trehalose 6-phosphate synthase/phosphatase: Tps1 (129611506).
- alpha,alpha'-Trehalose 6-phosphate <=> alpha,alpha-Trehalose. alpha,alpha'-Trehalose 6-phosphate + H2O <=> alpha,alpha-Trehalose + Orthophosphate (R02778, EC 3.1.3.12). Catalysed by trehalose 6-phosphate phosphatase: 129606099, 129616942, 129618339; trehalose 6-phosphate synthase/phosphatase: Tps1.
- UDP-glucuronate <=> D-Glucuronate. UDP-glucuronate + H2O <=> UDP + D-Glucuronate (R08615, EC 2.4.1.17). Catalysed by glucuronosyltransferase: 129607030, 129607172, 129607298, 129608234, 129608294, 129608559, 129610707, 129610931, 129610998, 129612452, 129612980, Ugt316A1, 129614995, Ugt36A1, 129618899.
- D-Glucuronolactone <=> D-Glucarate. D-Glucuronolactone + NAD+ + 2 H2O <=> D-Glucarate + NADH + H+ (R02957, EC 1.2.1.3). Catalysed by aldehyde dehydrogenase (NAD+): Aldh, 129612227; aldehyde dehydrogenase family 7 member A1: Aldh7A1.
- L-Arabitol <=> L-Arabinose. L-Arabitol + NAD+ <=> L-Arabinose + NADH + H+ (R01758, EC 1.1.1.21). Catalysed by aldehyde reductase: 129606587, 129609295, 129609296, 129613501.
- L-Arabitol <=> L-Arabinose. L-Arabitol + NADP+ <=> L-Arabinose + NADPH + H+ (R01759, EC 1.1.1.21). Catalysed by aldehyde reductase: 129606587, 129609295, 129609296, 129613501.
- (GlcNAc)3 (Man)3 (Asn)1 <=> (GlcNAc)3 (LFuc)1 (Man)3 (Asn)1. GDP-L-fucose + G00014 <=> GDP + G10770 (R09319, EC 2.4.1.68). Catalysed by glycoprotein 6-alpha-L-fucosyltransferase: FucT6.
- (Gal)1 (GlcNAc)3 (LFuc)1 (Man)3 (Asn)1 <=> (Gal)1 (GlcNAc)2 (LFuc)1 (Man)3 (Asn)1. G13057 + H2O <=> N-Acetyl-D-glucosamine + G13058 (R09323, EC 3.2.1.52). Catalysed by hexosaminidase: 129616152.
- (Gal)1 (GlcNAc)2 (LFuc)1 (Man)3 (Asn)1 <=> (Gal)1 (GlcNAc)2 (LFuc)2 (Man)3 (Asn)1. GDP-L-fucose + G13058 <=> GDP + G13059 (R09324, EC 2.4.1.-). Catalysed by alpha-1,3-fucosyltransferase: 129618825.
- (GlcNAc)3 (LFuc)1 (Man)3 (Asn)1 <=> (GlcNAc)3 (LFuc)2 (Man)3. GDP-L-fucose + G10770 <=> GDP + G05477 (R11318, EC 2.4.1.214). Catalysed by glycoprotein 3-alpha-L-fucosyltransferase: FucTA (129606825).
- (GlcNAc)3 (LFuc)2 (Man)3 <=> (GlcNAc)2 (LFuc)2 (Man)3 (Asn)1. G05477 + H2O <=> G10920 + N-Acetyl-D-glucosamine (R11317, EC 3.2.1.52). Catalysed by beta-hexosaminidase Fdl: 129610742.
- (GlcNAc)4 (Man)3 (Xyl)1 (Asn)1 <=> (GlcNAc)4 (LFuc)1 (Man)3 (Xyl)1 (Asn)1. GDP-L-fucose + G00179 <=> GDP + G13056 (R09318, EC 2.4.1.214). Catalysed by glycoprotein 3-alpha-L-fucosyltransferase: FucTA.
- Indole-3-acetaldehyde <=> Indole-3-acetate. Indole-3-acetaldehyde + NAD+ + H2O <=> Indole-3-acetate + NADH + H+ (R02678, EC 1.2.1.3). Catalysed by aldehyde dehydrogenase (NAD+): Aldh, 129612227; aldehyde dehydrogenase family 7 member A1: Aldh7A1.
- 3,4-Dihydroxy-L-phenylalanine <=> 3,4-Dihydroxyphenylacetaldehyde. 3,4-Dihydroxy-L-phenylalanine + Oxygen + H2O <=> 3,4-Dihydroxyphenylacetaldehyde + CO2 + Ammonia + Hydrogen peroxide (R11916, EC 4.1.1.107). Catalysed by 3,4-dihydroxyphenylacetaldehyde synthase: 129612371, 129612388.
- 3,4-Dihydroxyphenylacetaldehyde <=> 3,4-Dihydroxyphenylacetate. 3,4-Dihydroxyphenylacetaldehyde + NAD+ + H2O <=> 3,4-Dihydroxyphenylacetate + NADH + H+ (R03300, EC 1.2.1.5). Catalysed by aldehyde dehydrogenase (NAD(P)+): Aldh-III.
- 3,4-Dihydroxyphenylacetaldehyde <=> 3,4-Dihydroxyphenylacetate. 3,4-Dihydroxyphenylacetaldehyde + NADP+ + H2O <=> 3,4-Dihydroxyphenylacetate + NADPH + H+ (R03302, EC 1.2.1.5). Catalysed by aldehyde dehydrogenase (NAD(P)+): Aldh-III.
- Formylanthranilate <=> Anthranilate. Formylanthranilate + H2O <=> Formate + Anthranilate (R00988, EC 3.5.1.9). Catalysed by arylformamidase: 129616480.
- L-Kynurenine <=> 4-(2-Aminophenyl)-2,4-dioxobutanoate. L-Kynurenine + 2-Oxoglutarate <=> 4-(2-Aminophenyl)-2,4-dioxobutanoate + L-Glutamate (R01956, EC 2.6.1.7). Catalysed by kynurenine---oxoglutarate transaminase / cysteine-S-conjugate beta-lyase / glutamine---phenylpyruvate transaminase: Kyat.
- 3-Hydroxyanthranilate <=> Cinnavalininate. 2 3-Hydroxyanthranilate + 4 Oxygen <=> Cinnavalininate + 2 Superoxide + 2 Hydrogen peroxide + 2 H+ (R02670, EC 1.11.1.6). Catalysed by catalase: 129610474, 129617772.
- Nicotinate D-ribonucleotide <=> Nicotinate. Nicotinate D-ribonucleotide + Diphosphate + ADP + Orthophosphate <=> Nicotinate + 5-Phospho-alpha-D-ribose 1-diphosphate + ATP + H2O + H+ (R01724, EC 6.3.4.21). Catalysed by nicotinate phosphoribosyltransferase: Naprt (129615231), 129618273.
- Nicotinate D-ribonucleotide <=> Nicotinate D-ribonucleoside. Nicotinate D-ribonucleotide + H2O <=> Nicotinate D-ribonucleoside + Orthophosphate (R03346, EC 3.1.3.5). Catalysed by 5'-nucleotidase: 129615844, 129618109, Nt5b; 5'-nucleotidase: 129615580, 129615607.
- Nicotinate D-ribonucleoside <=> Nicotinate. Nicotinate D-ribonucleoside + Orthophosphate <=> Nicotinate + alpha-D-Ribose 1-phosphate + H+ (R02295, EC 2.4.2.1). Catalysed by purine-nucleoside phosphorylase: 129609157.
- Nicotinate D-ribonucleotide <=> Nicotinate D-ribonucleoside. Nicotinate D-ribonucleotide + ADP <=> Nicotinate D-ribonucleoside + ATP (R03347, EC 2.7.1.173). Catalysed by nicotinamide/nicotinate riboside kinase: 129611634.
- NAD+ <=> Nicotinamide. NAD+ + H2O <=> Nicotinamide + ADP-ribose (R00102, EC 3.2.2.6). Catalysed by NAD(+) hydrolase SARM1: Sarm (129614696).
- NAD+ <=> NADP+. ATP + NAD+ <=> ADP + NADP+ (R00104, EC 2.7.1.23). Catalysed by NAD+ kinase: Nadk2 (129612216), 129613330.
- NAD+ <=> Nicotinamide. NAD+ + Histone N6-acetyl-L-lysine + H2O <=> Nicotinamide + Histone-L-lysine + O-Acetyl-ADP-ribose + H+ (R10633, EC 2.3.1.286). Catalysed by NAD-dependent protein deacetylase sirtuin 1: Sirt1 (129608731); NAD-dependent protein deacetylase sirtuin 2: Sirt2 (129605807); NAD-dependent protein deacetylase/lipoamidase sirtuin 4: Sirt4 (129615928); NAD-dependent protein deacetylase sirtuin 6: Sirt6 (129615778); NAD-dependent protein deacetylase sirtuin 7: Sirt7 (129607978).
- NAD+ <=> Nicotinamide. NAD+ + Protein N6-acetyl-L-lysine + H2O <=> Nicotinamide + Protein lysine + O-Acetyl-ADP-ribose + H+ (R10634, EC 2.3.1.286). Catalysed by NAD-dependent protein deacetylase sirtuin 1: Sirt1; NAD-dependent protein deacetylase sirtuin 2: Sirt2; NAD-dependent protein deacetylase/lipoamidase sirtuin 4: Sirt4; NAD-dependent protein deacetylase sirtuin 6: Sirt6; NAD-dependent protein deacetylase sirtuin 7: Sirt7.
- NAD+ <=> NADP+. NADPH + NAD+ + H+ <=> NADP+ + NADH + H+ (R13176, EC 7.1.1.1). Catalysed by proton-translocating NAD(P)+ transhydrogenase: 129609579.
- dGDP <=> dGTP. dGTP + Pyruvate <=> dGDP + Phosphoenolpyruvate (R01858, EC 2.7.1.40). Catalysed by pyruvate kinase: 129614438, 129618104.
- dGDP <=> dGMP. ATP + dGMP <=> ADP + dGDP (R02090, EC 2.7.4.8). Catalysed by guanylate kinase: 129608301.
- dCDP <=> dCMP. ATP + dCMP <=> ADP + dCDP (R01665, EC 2.7.4.14). Catalysed by UMP-CMP kinase: Dak1.
- Links Enzyme N6-(lipoyl)lysine + 4-Methyl-2-oxopentanoate and [Dihydrolipoyllysine-residue (2-methylpropanoyl)transferase] S-(3-methylbutanoyl)dihydrolipoyllysine. 4-Methyl-2-oxopentanoate + Enzyme N6-(lipoyl)lysine <=> [Dihydrolipoyllysine-residue (2-methylpropanoyl)transferase] S-(3-methylbutanoyl)dihydrolipoyllysine + CO2 (R01702, EC 1.2.4.4). Catalysed by 2-oxoisovalerate dehydrogenase E1 component subunit alpha: BckdhA, 129617012; 2-oxoisovalerate dehydrogenase E1 component subunit beta: BckdhB.
- L-Arginine <=> N(omega)-Hydroxyarginine. L-Arginine + Oxygen + NADPH + H+ <=> N(omega)-Hydroxyarginine + NADP+ + H2O (R00558, EC 1.14.13.39). Catalysed by nitric-oxide synthase, brain: Nos (129618573).
- N(omega)-Hydroxyarginine <=> Nitric oxide. NADPH + 2 N(omega)-Hydroxyarginine + 2 Oxygen + H+ <=> NADP+ + 2 Nitric oxide + 2 L-Citrulline + 2 H2O (R00111, EC 1.14.13.39). Catalysed by nitric-oxide synthase, brain: Nos.
- 4-Aminobutanoate <=> Homocarnosine. Homocarnosine + H2O <=> 4-Aminobutanoate + L-Histidine (R01992, EC 3.4.13.18). Catalysed by cytosolic nonspecific dipeptidase: Cndp2, 129617506.
- D-Arginine <=> 5-Guanidino-2-oxopentanoate. D-Arginine + H2O + Oxygen <=> 5-Guanidino-2-oxopentanoate + Ammonia + Hydrogen peroxide (R02923, EC 1.4.3.3). Catalysed by D-amino-acid oxidase: Daao2.
- L-Citrulline <=> L-Arginine. 2 L-Arginine + 4 Oxygen + 3 NADPH + 3 H+ <=> 2 Nitric oxide + 2 L-Citrulline + 3 NADP+ + 4 H2O (R00557, EC 1.14.13.39). Catalysed by nitric-oxide synthase, brain: Nos.
- Pyridoxal phosphate <=> Pyridoxamine phosphate. Pyridoxamine phosphate + H2O + Oxygen <=> Pyridoxal phosphate + Ammonia + Hydrogen peroxide (R00277, EC 1.4.3.5). Catalysed by pyridoxamine 5'-phosphate oxidase: 129608016, 129617101.
- Pyridoxamine phosphate <=> Pyridoxamine. ATP + Pyridoxamine <=> ADP + Pyridoxamine phosphate (R02493, EC 2.7.1.35). Catalysed by pyridoxine kinase: 129609698.
- D-Glucono-1,5-lactone <=> D-Glucose. D-Glucose + Quinone <=> D-Glucono-1,5-lactone + Hydroquinone (R00305, EC 1.1.5.9). Catalysed by glucose 1-dehydrogenase (FAD, quinone): Gld (129609490).
- Tryptamine <=> Indole-3-acetaldehyde. Tryptamine + H2O + Oxygen <=> Indole-3-acetaldehyde + Ammonia + Hydrogen peroxide (R02173, EC 1.4.3.4). Catalysed by monoamine oxidase: shps.
- Androstenedione <=> 5alpha-Androstane-3,17-dione. 5alpha-Androstane-3,17-dione + NADP+ <=> Androstenedione + NADPH + H+ (R10242, EC 1.3.1.22). Catalysed by 3-oxo-5-alpha-steroid 4-dehydrogenase 3 / polyprenol reductase: 129608640.
- Androsterone <=> Androsterone glucuronide. Androsterone + UDP-glucuronate <=> Androsterone glucuronide + UDP (R02478, EC 2.4.1.17). Catalysed by glucuronosyltransferase: 129607030, 129607172, 129607298, 129608234, 129608294, 129608559, 129610707, 129610931, 129610998, 129612452, 129612980, Ugt316A1, 129614995, Ugt36A1, 129618899.
- Estrone <=> Estradiol-17beta. Estradiol-17beta + NAD+ <=> Estrone + NADH + H+ (R02352, EC 1.1.1.62). Catalysed by 17beta-estradiol 17-dehydrogenase / very-long-chain 3-oxoacyl-CoA reductase: spidey (129613200); 17beta-estradiol 17-dehydrogenase / 3alpha(17beta)-hydroxysteroid dehydrogenase (NAD+) / 3-oxoacyl-[acyl-carrier protein] reductase alpha subunit: 129618987.
- Testosterone <=> Androstenediol. Testosterone + H+ + NADH <=> Androstenediol + NAD+ (R02499, EC 1.1.1.145, 5.3.3.1). Catalysed by 3beta-hydroxy-Delta5-steroid dehydrogenase / steroid Delta-isomerase: 129611542.
- Estriol <=> 16alpha-Hydroxyestrone. Estriol + NAD+ <=> 16alpha-Hydroxyestrone + NADH + H+ (R04681, EC 1.1.1.62). Catalysed by 17beta-estradiol 17-dehydrogenase / very-long-chain 3-oxoacyl-CoA reductase: spidey; 17beta-estradiol 17-dehydrogenase / 3alpha(17beta)-hydroxysteroid dehydrogenase (NAD+) / 3-oxoacyl-[acyl-carrier protein] reductase alpha subunit: 129618987.
- Estriol <=> 16alpha-Hydroxyestrone. Estriol + NADP+ <=> 16alpha-Hydroxyestrone + NADPH + H+ (R04682, EC 1.1.1.62). Catalysed by 17beta-estradiol 17-dehydrogenase / very-long-chain 3-oxoacyl-CoA reductase: spidey; 17beta-estradiol 17-dehydrogenase / 3alpha(17beta)-hydroxysteroid dehydrogenase (NAD+) / 3-oxoacyl-[acyl-carrier protein] reductase alpha subunit: 129618987.
- Estrone <=> Estradiol-17beta. Estradiol-17beta + NADP+ <=> Estrone + NADPH + H+ (R02353, EC 1.1.1.62). Catalysed by 17beta-estradiol 17-dehydrogenase / very-long-chain 3-oxoacyl-CoA reductase: spidey; 17beta-estradiol 17-dehydrogenase / 3alpha(17beta)-hydroxysteroid dehydrogenase (NAD+) / 3-oxoacyl-[acyl-carrier protein] reductase alpha subunit: 129618987.
- Thymidine <=> dTMP. ATP + Thymidine <=> ADP + dTMP (R01567, EC 2.7.1.145). Catalysed by deoxynucleoside kinase: 129605891, 129612847.
- Thymidine <=> dTMP. dTMP + H2O <=> Thymidine + Orthophosphate (R01569, EC 3.1.3.5). Catalysed by 5'-nucleotidase: 129615844, 129618109, Nt5b; 5'-nucleotidase: 129615580, 129615607.
- Biotin <=> Biotinyl-5'-AMP. ATP + Biotin <=> Diphosphate + Biotinyl-5'-AMP (R01074, EC 6.3.4.10, 6.3.4.11, 6.3.4.15, 6.3.4.9). Catalysed by biotin---protein ligase: Hcs (129608152).
- Biotinyl-5'-AMP <=> Holo-[carboxylase]. Biotinyl-5'-AMP + Apo-[carboxylase] <=> AMP + Holo-[carboxylase] (R05145, EC 6.3.4.10, 6.3.4.11, 6.3.4.15, 6.3.4.9). Catalysed by biotin---protein ligase: Hcs.
- HCO3- <=> CO2. HCO3- + H+ <=> CO2 + H2O (R10092, EC 4.2.1.1). Catalysed by carbonic anhydrase: CAH1 (129606054), 129608136, CAH2 (129609322), 129609893, 129614506, 129614551, 129618668, 129618867, CAH3 (129619091); carbonic anhydrase: CAHbeta (129615682).
- Starch <=> Dextrin. Starch <=> Dextrin + Maltose (R02112, EC 3.2.1.1). Catalysed by alpha-amylase: 129606471, 129613529, 129613553, 129613598, 129613678, 129613681, 129613685, 129613688, 129613700.
- Maltodextrin <=> Maltose. Maltodextrin + H2O <=> Maltose (R11262, EC 3.2.1.1). Catalysed by alpha-amylase: 129606471, 129613529, 129613553, 129613598, 129613678, 129613681, 129613685, 129613688, 129613700.
- Maltose <=> D-Glucose. Maltose + H2O <=> 2 D-Glucose (R00028, EC 3.2.1.20). Catalysed by alpha-glucosidase: 129606285, 129606302, 129606304, 129606318, 129607134, 129608400, 129610794, 129611048, 129615080, 129615239, 129615352.
- S-Adenosyl-L-homocysteine <=> S-Adenosyl-L-methionine. S-Adenosyl-L-methionine + Glycine <=> S-Adenosyl-L-homocysteine + Sarcosine (R00367, EC 2.1.1.20). Catalysed by glycine N-methyltransferase: 129614242.
- 6-Pyruvoyltetrahydropterin <=> 6-Lactoyl-5,6,7,8-tetrahydropterin. 6-Lactoyl-5,6,7,8-tetrahydropterin + NADP+ <=> 6-Pyruvoyltetrahydropterin + NADPH + H+ (R04285, EC 1.1.1.21). Catalysed by aldehyde reductase: 129606587, 129609295, 129609296, 129613501.
- 6-Lactoyl-5,6,7,8-tetrahydropterin <=> Tetrahydrobiopterin. Tetrahydrobiopterin + NADP+ <=> 6-Lactoyl-5,6,7,8-tetrahydropterin + NADPH + H+ (R01813, EC 1.1.1.153). Catalysed by sepiapterin reductase: Sptr.
- Tetrahydrobiopterin <=> Dihydrobiopterin. Dihydrobiopterin + NADH + H+ <=> Tetrahydrobiopterin + NAD+ (R01793, EC 1.5.1.34). Catalysed by dihydropteridine reductase: Dhpr (129606726).
- 7,8-Dihydrobiopterin <=> Sepiapterin. 7,8-Dihydrobiopterin + NADP+ <=> Sepiapterin + NADPH + H+ (R02975, EC 1.1.1.153). Catalysed by sepiapterin reductase: Sptr.
- Tetrahydrobiopterin <=> Dihydrobiopterin. Dihydrobiopterin + NADPH + H+ <=> Tetrahydrobiopterin + NADP+ (R01794, EC 1.5.1.34). Catalysed by dihydropteridine reductase: Dhpr.
- Tetrahydrobiopterin <=> 4a-Hydroxytetrahydrobiopterin. L-Phenylalanine + Tetrahydrobiopterin + Oxygen <=> L-Tyrosine + 4a-Hydroxytetrahydrobiopterin (R07211, EC 1.14.16.1). Catalysed by phenylalanine-4-hydroxylase: 129611569.
- 4a-Hydroxytetrahydrobiopterin <=> Dihydrobiopterin. 4a-Hydroxytetrahydrobiopterin <=> Dihydrobiopterin + H2O (R04734, EC 4.2.1.96). Catalysed by 4a-hydroxytetrahydrobiopterin dehydratase: Pcd (129610000).
- Tetrahydrobiopterin <=> 4a-Hydroxytetrahydrobiopterin. L-Tyrosine + Tetrahydrobiopterin + Oxygen <=> 3,4-Dihydroxy-L-phenylalanine + 4a-Hydroxytetrahydrobiopterin (R07212, EC 1.14.16.2). Catalysed by tyrosine 3-monooxygenase: ple.
- Tetrahydrobiopterin <=> 4a-Hydroxytetrahydrobiopterin. L-Tryptophan + Tetrahydrobiopterin + Oxygen <=> 5-Hydroxy-L-tryptophan + 4a-Hydroxytetrahydrobiopterin (R07213, EC 1.14.16.4). Catalysed by tryptophan 5-monooxygenase: Trhn.
- Tetrahydrobiopterin <=> 6-(1'-Hydroxy-2'-oxopropyl)-tetrahydropterin. Tetrahydrobiopterin + NADP+ <=> 6-(1'-Hydroxy-2'-oxopropyl)-tetrahydropterin + NADPH + H+ (R11764, EC 1.1.1.21). Catalysed by aldehyde reductase: 129606587, 129609295, 129609296, 129613501.
- 6-(1'-Hydroxy-2'-oxopropyl)-tetrahydropterin <=> 6-Pyruvoyltetrahydropterin. 6-(1'-Hydroxy-2'-oxopropyl)-tetrahydropterin + NADP+ <=> 6-Pyruvoyltetrahydropterin + NADPH + H+ (R11763, EC 1.1.1.153). Catalysed by sepiapterin reductase: Sptr.
- N-Acetylneuraminate <=> N-Acetyl-D-mannosamine. N-Acetylneuraminate <=> N-Acetyl-D-mannosamine + Pyruvate (R01811, EC 4.1.3.3). Catalysed by N-acetylneuraminate lyase: 129612470.
- Tyramine <=> 4-Hydroxyphenylacetaldehyde. Tyramine + H2O + Oxygen <=> 4-Hydroxyphenylacetaldehyde + Ammonia + Hydrogen peroxide (R02382, EC 1.4.3.4). Catalysed by monoamine oxidase: shps.
- Very-long-chain acyl-CoA <=> Very-long-chain trans-2,3-dehydroacyl-CoA. Very-long-chain acyl-CoA + NADP+ <=> Very-long-chain trans-2,3-dehydroacyl-CoA + NADPH + H+ (R10828, EC 1.3.1.93). Catalysed by very-long-chain enoyl-CoA reductase: Sc2 (129614130).
- Sphinganine <=> Sphinganine 1-phosphate. ATP + Sphinganine <=> ADP + Sphinganine 1-phosphate (R02976, EC 2.7.1.91). Catalysed by sphingosine kinase: Sk2.
- Sphinganine 1-phosphate <=> Ethanolamine phosphate. Sphinganine 1-phosphate <=> Ethanolamine phosphate + Hexadecanal (R02464, EC 4.1.2.27). Catalysed by sphinganine-1-phosphate aldolase: Sply.
- Ethanolamine phosphate <=> Acetaldehyde. Ethanolamine phosphate + H2O <=> Acetaldehyde + Ammonia + Orthophosphate (R00748, EC 4.2.3.2). Catalysed by ethanolamine-phosphate phospho-lyase: 129605306.
- Sphinganine <=> Dihydroceramide. Dihydroceramide + H2O <=> Fatty acid + Sphinganine (R06518, EC 3.5.1.23). Catalysed by neutral ceramidase: 129611657, 129611818.
- Sphinganine <=> Sphinganine 1-phosphate. Sphinganine 1-phosphate + H2O <=> Sphinganine + Orthophosphate (R06520, EC 3.1.3.4). Catalysed by phospholipid phosphatase: 129610718; sphingosine-1-phosphate phosphatase 1: 129615356.
- Phytosphingosine <=> Phytoceramide. Phytoceramide + H2O <=> Fatty acid + Phytosphingosine (R06528, EC 3.5.1.23). Catalysed by neutral ceramidase: 129611657, 129611818.
- N-Acylsphingosine <=> Sphingosine. Acyl-CoA + Sphingosine <=> CoA + N-Acylsphingosine (R01496, EC 2.3.1.291). Catalysed by sphingoid base N-palmitoyltransferase: 129607822, 129608129.
- Sphingosine <=> Sphingosine 1-phosphate. Sphingosine 1-phosphate + H2O <=> Sphingosine + Orthophosphate (R06521, EC 3.1.3.4). Catalysed by phospholipid phosphatase: 129610718; sphingosine-1-phosphate phosphatase 1: 129615356.
- N-Acylsphingosine <=> Glucosylceramide. Glucosylceramide + H2O <=> D-Glucose + N-Acylsphingosine (R01498, EC 3.2.1.45). Catalysed by glucosylceramidase: 129611992; non-lysosomal glucosylceramidase: 129612396.
- N-Acylsphingosine <=> Sphingomyelin. Sphingomyelin + H2O <=> N-Acylsphingosine + Choline phosphate (R02541, EC 3.1.4.12). Catalysed by sphingomyelin phosphodiesterase: 129606262; sphingomyelin phosphodiesterase 2: nSMase (129608835); sphingomyelin phosphodiesterase 4: 129607824.
- N-Acylsphingosine <=> Ceramide 1-phosphate. Ceramide 1-phosphate + H2O <=> N-Acylsphingosine + Orthophosphate (R06522, EC 3.1.3.4). Catalysed by phospholipid phosphatase: 129610718; sphingosine-1-phosphate phosphatase 1: 129615356.
- N-Acylsphingosine <=> Sphingomyelin. N-Acylsphingosine + Phosphatidylcholine <=> Sphingomyelin + 1,2-Diacyl-sn-glycerol (R08969, EC 2.7.8.27). Catalysed by sphingomyelin synthase / ceramide phosphoethanolamine synthase / phosphatidylethanolamine phospholipase C: 129606077.
- S-(Hydroxymethyl)glutathione <=> S-Formylglutathione. S-(Hydroxymethyl)glutathione + NAD+ <=> S-Formylglutathione + NADH + H+ (R06983, EC 1.1.1.284). Catalysed by S-(hydroxymethyl)glutathione dehydrogenase / alcohol dehydrogenase: Fdh.
- S-Formylglutathione <=> Formate. S-Formylglutathione + H2O <=> Formate + Glutathione (R00527, EC 3.1.2.12). Catalysed by S-formylglutathione hydrolase: 129618509.
- (GlcNAc)2 (Man)5 (Asn)1 <=> (GlcNAc)3 (Man)5 (Asn)1. UDP-N-acetyl-D-glucosamine + G00012 <=> UDP + G00013 (R05983, EC 2.4.1.101). Catalysed by alpha-1,3-mannosyl-glycoprotein beta-1,2-N-acetylglucosaminyltransferase: 129610932.
- (GalNAc)2 (GlcA)1 (S)2 <=> DWA-2. G12336 + H2O <=> DWA-2 + N-Acetylgalactosamine 4-sulfate (R07825, EC 3.2.1.35). Catalysed by hyaluronoglucosaminidase: 129609963.
- Molybdoenzyme molybdenum cofactor <=> Thio-molybdenum cofactor. Molybdoenzyme molybdenum cofactor + L-Cysteine + Reduced acceptor + H+ <=> Thio-molybdenum cofactor + L-Alanine + H2O + Acceptor (R11583, EC 2.8.1.9). Catalysed by molybdenum cofactor sulfurtransferase: mal (129609041).
- Dopamine <=> 3,4-Dihydroxyphenylacetaldehyde. Dopamine + H2O + Oxygen <=> 3,4-Dihydroxyphenylacetaldehyde + Ammonia + Hydrogen peroxide (R04300, EC 1.4.3.4). Catalysed by monoamine oxidase: shps.
- 3-Methoxytyramine <=> 3-Methoxy-4-hydroxyphenylacetaldehyde. 3-Methoxytyramine + H2O + Oxygen <=> 3-Methoxy-4-hydroxyphenylacetaldehyde + Hydrogen peroxide + Ammonia (R04890, EC 1.4.3.4). Catalysed by monoamine oxidase: shps.
- 3-Methoxy-4-hydroxyphenylacetaldehyde <=> Homovanillate. 3-Methoxy-4-hydroxyphenylacetaldehyde + NAD+ + H2O <=> Homovanillate + NADH + H+ (R04888, EC 1.2.1.5). Catalysed by aldehyde dehydrogenase (NAD(P)+): Aldh-III.
- 3-Methoxy-4-hydroxyphenylacetaldehyde <=> Homovanillate. 3-Methoxy-4-hydroxyphenylacetaldehyde + NADP+ + H2O <=> Homovanillate + NADPH + H+ (R04889, EC 1.2.1.5). Catalysed by aldehyde dehydrogenase (NAD(P)+): Aldh-III.
- 5-Oxoproline <=> L-Glutamate. ATP + 5-Oxoproline + 2 H2O <=> ADP + Orthophosphate + L-Glutamate (R00251, EC 3.5.2.9). Catalysed by 5-oxoprolinase (ATP-hydrolysing): 129618524.
- Propanoate <=> Propanoyl-CoA. ATP + Propanoate + CoA <=> AMP + Diphosphate + Propanoyl-CoA (R00925, EC 6.2.1.1, 6.2.1.17). Catalysed by acetyl-CoA synthetase: AcCoAS; propionyl-CoA synthetase: 129609746.
- D-Tagatose 6-phosphate <=> D-Tagatose 1,6-bisphosphate. D-Tagatose 6-phosphate + ATP <=> D-Tagatose 1,6-bisphosphate + ADP (R03236, EC 2.7.1.11). Catalysed by 6-phosphofructokinase 1: Pfk.
- D-Tagatose 6-phosphate <=> D-Tagatose 1,6-bisphosphate. CTP + D-Tagatose 6-phosphate <=> CDP + D-Tagatose 1,6-bisphosphate (R03237, EC 2.7.1.11). Catalysed by 6-phosphofructokinase 1: Pfk.
- D-Tagatose 6-phosphate <=> D-Tagatose 1,6-bisphosphate. UTP + D-Tagatose 6-phosphate <=> UDP + D-Tagatose 1,6-bisphosphate (R03238, EC 2.7.1.11). Catalysed by 6-phosphofructokinase 1: Pfk.
- D-Tagatose 6-phosphate <=> D-Tagatose 1,6-bisphosphate. ITP + D-Tagatose 6-phosphate <=> IDP + D-Tagatose 1,6-bisphosphate (R03239, EC 2.7.1.11). Catalysed by 6-phosphofructokinase 1: Pfk.
- D-myo-Inositol 1,4,5-trisphosphate <=> 1D-myo-Inositol 1,4-bisphosphate. D-myo-Inositol 1,4,5-trisphosphate + H2O <=> 1D-myo-Inositol 1,4-bisphosphate + Orthophosphate (R03394, EC 3.1.3.56). Catalysed by inositol polyphosphate 5-phosphatase INPP5A: 5PtaseI; inositol polyphosphate 5-phosphatase INPP5J/K: 129610279.
- 1D-myo-Inositol 1,4-bisphosphate <=> myo-Inositol 4-phosphate. 1D-myo-Inositol 1,4-bisphosphate + H2O <=> myo-Inositol 4-phosphate + Orthophosphate (R03393, EC 3.1.3.57). Catalysed by inositol polyphosphate 1-phosphatase: Ipp.
- myo-Inositol 4-phosphate <=> myo-Inositol. myo-Inositol 4-phosphate + H2O <=> myo-Inositol + Orthophosphate (R01186, EC 3.1.3.25). Catalysed by myo-inositol-1(or 4)-monophosphatase: 129606131, 129606241, 129612387, 129616329.
- D-myo-Inositol 1,4,5-trisphosphate <=> 1D-myo-Inositol 1,3,4,5-tetrakisphosphate. 1D-myo-Inositol 1,3,4,5-tetrakisphosphate + H2O <=> D-myo-Inositol 1,4,5-trisphosphate + Orthophosphate (R03434, EC 3.1.3.62). Catalysed by multiple inositol-polyphosphate phosphatase / 2,3-bisphosphoglycerate 3-phosphatase: Mipp2, Mipp1.
- D-myo-Inositol 1,4,5-trisphosphate <=> 1D-myo-Inositol 1,4,5,6-tetrakisphosphate. ATP + D-myo-Inositol 1,4,5-trisphosphate <=> ADP + 1D-myo-Inositol 1,4,5,6-tetrakisphosphate (R05800, EC 2.7.1.151). Catalysed by inositol-polyphosphate multikinase: Ipk2.
- 1D-myo-Inositol 1,4,5,6-tetrakisphosphate <=> 1D-myo-Inositol 1,3,4,5,6-pentakisphosphate. ATP + 1D-myo-Inositol 1,4,5,6-tetrakisphosphate <=> ADP + 1D-myo-Inositol 1,3,4,5,6-pentakisphosphate (R05801, EC 2.7.1.151). Catalysed by inositol-polyphosphate multikinase: Ipk2.
- 4-Aminobutyraldehyde <=> 4-Aminobutanoate. 4-Aminobutyraldehyde + NADP+ + H2O <=> 4-Aminobutanoate + NADPH + H+ (R01986, EC 1.2.1.3). Catalysed by aldehyde dehydrogenase (NAD+): Aldh, 129612227; aldehyde dehydrogenase family 7 member A1: Aldh7A1.
- 4-Aminobutyraldehyde <=> 4-Aminobutanoate. 4-Aminobutyraldehyde + NAD+ + H2O <=> 4-Aminobutanoate + NADH + H+ (R02549, EC 1.2.1.3). Catalysed by aldehyde dehydrogenase (NAD+): Aldh, 129612227; aldehyde dehydrogenase family 7 member A1: Aldh7A1.
- Spermidine <=> Spermine. S-Adenosylmethioninamine + Spermidine <=> 5'-Methylthioadenosine + Spermine (R02869, EC 2.5.1.22). Catalysed by spermine synthase: Sms (129608654).
- 5-Hydroxy-N-formylkynurenine <=> 5-Hydroxykynurenine. 5-Hydroxy-N-formylkynurenine + H2O <=> 5-Hydroxykynurenine + Formate (R04911, EC 3.5.1.9). Catalysed by arylformamidase: 129616480.
- L-Noradrenaline <=> 3,4-Dihydroxymandelaldehyde. L-Noradrenaline + H2O + Oxygen <=> 3,4-Dihydroxymandelaldehyde + Ammonia + Hydrogen peroxide (R02532, EC 1.4.3.4). Catalysed by monoamine oxidase: shps.
